Transport, Outer Membrane in an organism or community that the file does not name
Subsystem of P3_B4 (Mvgnu/glyclact), a genome-scale metabolic model of an organism or community that the file does not name. It holds 53 reactions and 1 gene.
The model file names no subsystems; reactions are grouped by the subsystem or pathway that their identifiers have in BiGG, VMH, KEGG or MetaCyc, so a group may be only a fragment of its pathway.

- 2-Oxobutanoate [extracellular space] <-> 2-Oxobutanoate [periplasm]. 2-oxobutanoate transport via diffusion (extracellular to periplasm), encoded by IMMFLOJA_01836.
- 3-Methylbutanoic acid [extracellular space] <-> 3-Methylbutanoic acid [periplasm]. 3-methylbutanoic acid transport via diffusion (extracellular to periplasm), encoded by IMMFLOJA_01836.
- 4-Hydroxybenzaldehyde [extracellular space] <-> 4-Hydroxybenzaldehyde [periplasm]. 4-hydroxybenzaldehyde transport via diffusion (extracellular to periplasm), encoded by IMMFLOJA_01836.
- 4-Hydroxybenzoate [extracellular space] <-> 4-Hydroxybenzoate [periplasm]. 4-Hydroxybenzoate transport (extracellular), encoded by IMMFLOJA_01836.
- Arsenate [extracellular space] <-> Arsenate [periplasm]. Arsenate transporter (extracellular to periplasm), encoded by IMMFLOJA_01836.
- Butanol [extracellular space] <-> Butanol [periplasm]. Butanol transport via diffusion (extracellular to periplasm), encoded by IMMFLOJA_01836.
- Benzyl alcohol [periplasm] <-> Benzyl alcohol [extracellular space]. Benzyl alcohol transport via diffusion (extraorganism to periplasm), encoded by IMMFLOJA_01836.
- Benzaldehyde [periplasm] <-> Benzaldehyde [extracellular space]. Benzaldehyde transport via diffusion (Extra-organism to periplasm), encoded by IMMFLOJA_01836.
- Benzoate [extracellular space] <-> Benzoate [periplasm]. Benzoate transport via diffusion (extracellular to periplasm), encoded by IMMFLOJA_01836.
- Chromate [extracellular space] <-> Chromate [periplasm]. Cromate transport via diffusion (extracellular to periplasm), encoded by IMMFLOJA_01836.
- Copper [extracellular space] + H+ [periplasm] -> Copper [periplasm] + H+ [cytosol]. Cupper transport via ton system  extracellular, no gene assigned.
- Fe(III)dicitrate [extracellular space] + H+ [periplasm] -> Fe(III)dicitrate [periplasm] + H+ [cytosol]. Ferric-dicitrate transport via ton system (extracellular), no gene assigned.
- Guanine [extracellular space] <-> Guanine [periplasm]. Guanine transport via diffusion (extracellular to periplasm), encoded by IMMFLOJA_01836.
- Isobutyrate [extracellular space] <-> Isobutyrate [periplasm]. Isobutyrate transport via diffusion (extracellular to periplasm), encoded by IMMFLOJA_01836.
- L-Cysteate [extracellular space] <-> L-Cysteate [periplasm]. L-cysteate transport via ABC system  (extracellular to periplasm), encoded by IMMFLOJA_01836.
- Nitrogen [extracellular space] <-> Nitrogen [periplasm]. Nitrogen exchange, diffusion (extra-organism to periplasm), encoded by IMMFLOJA_01836.
- Oxalate [extracellular space] <-> Oxalate [periplasm]. Oxalate:Formate antiporter (extracellular to periplasm), encoded by IMMFLOJA_01836.
- Pentanoate [extracellular space] <-> Pentanoate [periplasm]. Pentanoate transport via diffusion (extracellular to periplasm), encoded by IMMFLOJA_01836.
- H+ [periplasm] + Salmochelin-S4-Fe-III [extracellular space] -> H+ [cytosol] + Salmochelin-S4-Fe-III [periplasm]. Salmochelin S4 Fe III transport via ton system extracellular, no gene assigned.
- Toluene [extracellular space] <-> Toluene [periplasm]. Toluene  outer membrane porin transport, encoded by IMMFLOJA_01836.
Boundary reactions, extracellular space, both ways: 1,3-Propanediol; 2,5-diketo-D-gluconate; 5-Aminopentanoate; N-Acetylneuraminate; L alaninylhistidine; L alaninylleucine; L alaninylthreonine; L alaninyltryptophan; L-Carnosine; Catechol; Choline sulfate; D-Lysine; D-Ornithine; Glutarate; L glycinylglutamine; L glycinylglutamate; Glycylglycine; L Glycinylmethionine; Glycylphenylalanine; L glycinylserine; Bicarbonate; L histidinylglycine; L histidinylhistidine; Leucylleucine; Pentanesulfonate; Diphosphate.
Boundary reactions, extracellular space, leaves the system: 1,4-alpha-D-glucan; Dodecanoate (n-C12:0); Maltose; 2 4 6 Trinitrotoluene.
Boundary reactions, periplasm, leaves the system: Cellulose (n=4 repeating units).
Boundary reactions, periplasm, both ways: Flavin adenine dinucleotide oxidized; FMN C17H19N4O9P.